Pentose and glucuronate interconversions in Salmonella enterica subsp enterica serovar Enteritidis str CDC 2010K 0895
Subsystem of AGORA2 Salmonella enterica subsp enterica serovar Enteritidis str CDC 2010K 0895, a genome-scale metabolic model of Salmonella enterica subsp enterica serovar Enteritidis str CDC 2010K 0895, version 2.01. It holds 16 reactions and 18 genes.

1. arabinose-5-phosphate isomerase (A5PISO), EC 5.3.1.13
   D-ribulose 5-phosphate(2-) <-> D-Arabinose 5-phosphate  (cytosol)
   Genes: SEEE0895_RS37030

2. altronate hydrolase (ALTRH), EC 4.2.1.7
   D-Altronate -> 2-Dehydro-3-deoxy-D-gluconate + H2O  (cytosol)
   Genes: SEEE0895_RS31650

3. 2-dehydro-3-deoxygluconokinase (DDGLK), EC 2.7.1.178, 2.7.1.45
   2-Dehydro-3-deoxy-D-gluconate + ATP -> 2-Dehydro-3-deoxy-D-gluconate 6-phosphate + ADP + H+  (cytosol)
   Genes: SEEE0895_RS33540

4. L-arabinose isomerase (ARAI), EC 5.3.1.4
   L-arabinose <-> L-Ribulose  (cytosol)
   Genes: SEEE0895_RS37440

5. glucuronate isomerase (D-glucuronate) (GUI1), EC 5.3.1.12
   D-glucuronate <-> D-Fructuronate  (cytosol)
   Genes: SEEE0895_RS36165

6. Mannonate oxidoreductase (MANAO), EC 1.1.1.57
   D-Mannonate + NAD+ <-> D-Fructuronate + H+ + NADH  (cytosol)
   Genes: SEEE0895_RS44545 or SEEE0895_RS35900 or SEEE0895_RS36160

7. glucuronate isomerase (D-galacturonate) (GUI2), EC 5.3.1.12
   D-Galacturonate <-> D-Tagaturonate  (cytosol)
   Genes: SEEE0895_RS36165

8. 3-keto-L-gulonate 6-phosphate decarboxylase (KG6PDC), EC 4.1.1.85
   3-keto-L-gulonate-6-phosphate + H+ -> CO2 + L-Xylulose 5-phosphate  (cytosol)
   Genes: SEEE0895_RS29365

9. L-ribulose-5-phosphate 3-epimerase (RB5PE), EC 5.1.3.22, 5.-.-.-
   L-Ribulose 5-phosphate <-> L-Xylulose 5-phosphate  (cytosol)
   Genes: 885384.3.1123_37.peg or 885384.3.1876_38.peg or 885384.3.3325_38.peg

10. Lacaldehyde reductase (R-propane-1,2-diol forming), NADPH (LCARRy), EC 1.1.1.21
   H+ + (R)-lactaldehyde + NADPH <-> (R)-propane-1,2-diol + NADP+  (cytosol)
   Genes: SEEE0895_RS38815

11. D-mannonate hydrolyase (MNNH), EC 4.2.1.8
   D-Mannonate -> 2-Dehydro-3-deoxy-D-gluconate + H2O  (cytosol)
   Genes: SEEE0895_RS36155

12. L-ribulose-phosphate 4-epimerase (RBP4E), EC 5.1.3.4
   L-Ribulose 5-phosphate <-> D-xylulose 5-phosphate(2-)  (cytosol)
   Genes: SEEE0895_RS37435

13. Rhamnulokinase (RMK2), EC 2.7.1.5
   ATP + L-xylulose <-> ADP + H+ + L-Xylulose 1-phosphate  (cytosol)
   Genes: SEEE0895_RS39865

14. xylose isomerase (XYLI1), EC 5.3.1.5
   aldehydo-D-xylose <-> D-xylulose  (cytosol)
   Genes: SEEE0895_RS33800

15. 3-Dehydro-L-gulonate:NAD+ 2-oxidoreductase (3DGUR), EC 1.1.1.130
   3-dehydro-L-gulonate + NADP+ <-> (4R,5S)-4,5,6-trihydroxy-2,3-dioxohexanoate + H+ + NADPH  (cytosol)
   Genes: SEEE0895_RS33835

16. 2,3 dioxo-L-gulonate reductase (DOGULNR), EC 1.1.1.-
   (4R,5S)-4,5,6-trihydroxy-2,3-dioxohexanoate + H+ + NADH -> 3-dehydro-L-gulonate + NAD+  (cytosol)
   Genes: SEEE0895_RS33835